Cardiolipin Biosynthesis CL(15:0/15:0/i-17:0/19:0) (SMP0635493)

Organism: Rattus norvegicus
Category: Metabolite Pathway / Metabolic
Propagated by homology from SMP0204589

Summary:
Cardiolipin (CL) is an important component of the inner mitochondrial membrane where it constitutes about 20% of the total lipid composition. It is essential for the optimal function of numerous enzymes that are involved in mitochondrial energy metabolism (Wikipedia). Cardiolipin biosynthesis occurs mainly in the mitochondria, but there also exists an alternative synthesis route for CDP-diacylglycerol that takes place in the endoplasmic reticulum. This second route may supplement this pathway. All membrane-localized enzymes are coloured dark green in the image. First, dihydroxyacetone phosphate (or glycerone phosphate) from glycolysis is used by the cytosolic enzyme glycerol-3-phosphate dehydrogenase [NAD(+)] to synthesize sn-glycerol 3-phosphate. Second, the mitochondrial outer membrane enzyme glycerol-3-phosphate acyltransferase esterifies an acyl-group to the sn-1 position of sn-glycerol 3-phosphate to form 1-acyl-sn-glycerol 3-phosphate (lysophosphatidic acid or LPA). Third, the enzyme 1-acyl-sn-glycerol-3-phosphate acyltransferase converts LPA into phosphatidic acid (PA or 1,2-diacyl-sn-glycerol 3-phosphate) by esterifying an acyl-group to the sn-2 position of the glycerol backbone. PA is then transferred to the inner mitochondrial membrane to continue cardiolipin synthesis. Fourth, magnesium-dependent phosphatidate cytidylyltransferase catalyzes the conversion of PA into CDP-diacylglycerol. Fifth, CDP-diacylglycerol--glycerol-3-phosphate 3-phosphatidyltransferase synthesizes phosphatidylglycerophosphate (PGP). Sixth, phosphatidylglycerophosphatase and protein-tyrosine phosphatase dephosphorylates PGP to form phosphatidylglycerol (PG). Last, cardiolipin synthase catalyzes the synthesis of cardiolipin by transferring a phosphatidyl group from a second CDP-diacylglycerol to PG. It requires a divalent metal cation cofactor.

References:
PMID 15057822, PMID 22673903, PMID 15489334, PMID 15632090